De Novo Triacylglycerol Biosynthesis TG(a-21:0/a-17:0/21:0) (PW148096)

Organism: Mus musculus
Category: Metabolic
Propagated by homology from PW039213

Description
A triglyceride (TG, triacylglycerol, TAG, or triacylglyceride) is an ester derived from glycerol and three fatty acids. Triglycerides are the main constituents of body fat in humans and other animals, as well as vegetable fat. They are also present in the blood to enable the bidirectional transference of adipose fat and blood glucose from the liver, and are a major component of human skin oils. (Wikipedia) De novo biosynthesis of triglycerides is also known as the phosphatidic acid pathway, and it is mainly associated with the liver and adipose tissue. All membrane-localized enzymes are coloured dark green in the image. First, dihydroxyacetone phosphate (or glycerone phosphate) from glycolysis is used by the cytosolic enzyme glycerol-3-phosphate dehydrogenase [NAD(+)] to synthesize sn-glycerol 3-phosphate. Second, the mitochondrial outer membrane enzyme glycerol-3-phosphate acyltransferase esterifies an acyl-group to the sn-1 position of sn-glycerol 3-phosphate to form 1-acyl-sn-glycerol 3-phosphate (lysophosphatidic acid or LPA). The next three steps are localized to the endoplasmic reticulum membrane. The enzyme 1-acyl-sn-glycerol-3-phosphate acyltransferase converts LPA into phosphatidic acid (1,2-diacyl-sn-glycerol 3-phosphate) by esterifying an acyl-group to the sn-2 position of the glycerol backbone. Next, magnesium-dependent phosphatidate phosphatase catalyzes the conversion of phosphatidic acid into diacylglycerol. Last, the enzyme diacylglycerol O-acyltransferase synthesizes triacylglycerol from diacylglycerol and a fatty acyl-CoA.

Proteins
Glycerol-3-phosphate dehydrogenase [NAD(+)], cytoplasmic (Gpd1, P13707)

Metabolites
Anteisoheneicosanoyl-CoA; Anteisoheptadecanoyl-CoA; Coenzyme A; DG(a-21:0/a-17:0/0:0); Dihydroxyacetone phosphate; Glycerol 3-phosphate; Heneicosanoyl-CoA; Hydrogen Ion; LysoPA(a-21:0/0:0); NAD; NADH; PA(a-21:0/a-17:0); Phosphate; TG(a-21:0/a-17:0/21:0); Water

Reactions among these elements
1. Dihydroxyacetone phosphate + NADH => Glycerol 3-phosphate + NAD; enzyme: Glycerol-3-phosphate dehydrogenase [NAD(+)], cytoplasmic (Gpd1)
2. Anteisoheneicosanoyl-CoA + Glycerol 3-phosphate => Coenzyme A + LysoPA(a-21:0/0:0); enzyme: Glycerol-3-phosphate acyltransferase (Gpam)
3. LysoPA(a-21:0/0:0) + Anteisoheptadecanoyl-CoA => Coenzyme A + PA(a-21:0/a-17:0); enzyme: 1-Acyl-sn-glycerol-3-phosphate acyltransferase (Agpat2)
4. PA(a-21:0/a-17:0) + Water => DG(a-21:0/a-17:0/0:0) + Phosphate; enzyme: Phosphatidate phosphatase (Lpin1)
5. DG(a-21:0/a-17:0/0:0) + Heneicosanoyl-CoA => TG(a-21:0/a-17:0/21:0) + Coenzyme A; enzyme: Diacylglycerol O-acyltransferase